One subsystem of Path2Models BMID000000142070, a genome-scale metabolic model of Halobacteroides halobius (strain ATCC 35273 / DSM 5150 / MD-1): 2 reactions and 3 genes.
The model assigns no subsystems; reactions are grouped by the KEGG pathway of their KEGG reaction, so a group may be only a fragment of its pathway. Arrows are two-way because the pipeline did not curate directions.

1. L-tyrosine:2-oxoglutarate aminotransferase, EC 2.6.1.1, 2.6.1.5, 2.6.1.57, 2.6.1.9
   2-oxoglutarate + L-tyrosine zwitterion ⇌ 3-(4-hydroxyphenyl)pyruvate + L-glutamate  (intracellular)
   Genes: Halha_0382 or Halha_1408

2. Prephenate:NAD+ oxidoreductase(decarboxylating), EC 1.3.1.12, 1.3.1.43, 1.3.1.52
   prephenate + NAD(+) ⇌ NADH(2-) + CO(2) + 3-(4-hydroxyphenyl)pyruvate  (intracellular)
   Genes: Halha_1406

Genes: Halha_0382, Halha_1408, Halha_1406

Subsystem: Novobiocin biosynthesis